Glutathione metabolism in Lactobacillus reuteri 100 23
Subsystem of AGORA2 Lactobacillus reuteri 100 23, a genome-scale metabolic model of Lactobacillus reuteri 100 23, version 2.01. It holds 5 reactions and 9 genes.
Reactions are grouped by the subsystem they have in other AGORA2 strains.

reaction | equation | compartment | EC | gene rule | PMID
Alanyl Aminopeptidase (Cys-Gly) | L-cysteinylglycine + H2O -> L-cysteine + Glycine | cytoplasm | 3.4.11.1, 3.4.11.2, 3.4.11.23, 3.4.13.-, 3.4.13.18 | LREU23DRAFT_RS02825 or LREU23DRAFT_RS01205 or WP_003664849.1 | -
Gamma-Glutamylcysteine Synthetase | ATP + L-cysteine + L-glutamate -> ADP + gamma-L-Glutamyl-L-cysteine + H+ + phosphate | cytoplasm | 6.3.2.2 | WP_003664431.1 or LREU23DRAFT_RS05895 or WP_003665336.1 or LREU23DRAFT_RS02880 | -
Glutathione Synthetase | ATP + gamma-L-Glutamyl-L-cysteine + Glycine -> ADP + Reduced glutathione + H+ + phosphate | cytoplasm | 6.3.2.3 | - | -
Gamma-glutamyltransferase | L-cysteinylglycine + L-glutamate -> Reduced glutathione + H2O | cytoplasm | 2.3.2.2 | - | -
trypanothione:hydroperoxide oxidoreductase | N1,N8-Bis(glutathionyl)spermidine + Hydroperoxide <-> H2O + ROH + Trypanothione disulfide | cytoplasm | - | WP_003665710.1 or WP_003665309.1 | -

Genes: LREU23DRAFT_RS02825, LREU23DRAFT_RS01205, WP_003664849.1, WP_003664431.1, LREU23DRAFT_RS05895, WP_003665336.1, LREU23DRAFT_RS02880, WP_003665710.1, WP_003665309.1